One subsystem of . (ModelSEED/MicrobiomeNotebooks), a genome-scale metabolic model of Bacteroides finegoldii DSM 17565: 10 reactions and 9 genes.
The model file names no subsystems; reactions are grouped by the subsystem or pathway that their identifiers have in BiGG, VMH, KEGG or MetaCyc, so a group may be only a fragment of its pathway.

1. 5-methyltetrahydrofolate:NADP+ oxidoreductase, EC 1.5.1.20
   NADP + 5-Methyltetrahydrofolate <-> NADPH + H+ + 5-10-Methylenetetrahydrofolate  (cytosol)
   Genes: DLBDDB_00805

2. 5,10-methylenetetrahydrofolate:NADP+ oxidoreductase, EC 1.5.1.5
   NADP + 5-10-Methylenetetrahydrofolate <-> NADPH + 5-10-Methenyltetrahydrofolate  (cytosol)
   Genes: DLBDDB_10140

3. 5,10-Methenyltetrahydrofolate 5-hydrolase(decyclizing), EC 3.5.4.9
   H2O + 5-10-Methenyltetrahydrofolate <-> H+ + 10-Formyltetrahydrofolate  (cytosol)
   Genes: DLBDDB_10140

4. rxn03005, EC 2.1.2.2
   2 H+ + Tetrahydrofolate + N-Formyl-GAR <-> H2O + 5-10-Methenyltetrahydrofolate + GAR  (cytosol)
   Genes: DLBDDB_02500

5. S-Aminomethyldihydrolipoylprotein:(6S)-tetrahydrofolate aminomethyltransferase (ammonia-forming), EC 2.1.2.10
   H2O + 5-10-Methenyltetrahydrofolate <-> H+ + 5-Formyltetrahydrofolate  (cytosol)
   Genes: DLBDDB_13215

6. 5-Formyltetrahydrofolate cyclo-ligase (ADP-forming), EC 6.3.3.2
   ATP + 5-Formyltetrahydrofolate -> ADP + Phosphate + 5-10-Methenyltetrahydrofolate  (cytosol)
   Genes: DLBDDB_08865

7. 5-methyltetrahydrofolate:NAD+ oxidoreductase, EC 1.5.1.20
   NAD + 5-Methyltetrahydrofolate <-> NADH + H+ + 5-10-Methylenetetrahydrofolate  (cytosol)
   Genes: DLBDDB_00805

8. Formate:tetrahydrofolate ligase (ADP-forming), EC 6.3.4.3
   ATP + Formate + Tetrahydrofolate -> ADP + Phosphate + 10-Formyltetrahydrofolate  (cytosol)
   Genes: DLBDDB_13210

9. 5,6,7,8-Tetrahydrofolate:NADP+ oxidoreductase, EC 1.5.1.3
   NADP + Tetrahydrofolate <-> NADPH + H+ + Dihydrofolate  (cytosol)
   Genes: DLBDDB_17230 or DLBDDB_19730 or DLBDDB_20635

10. Dihydrofolate:NADP+ oxidoreductase, EC 1.5.1.3
   NADP + Dihydrofolate <-> NADPH + H+ + Folate  (cytosol)
   Genes: DLBDDB_17230 or DLBDDB_19730 or DLBDDB_20635

Subsystem: One carbon pool by folate